Galactose metabolism in an organism or community that the file does not name
Subsystem of GCF_000024405.1 (allons42/eBiota), a genome-scale metabolic model of an organism or community that the file does not name. It holds 5 reactions and 5 genes.
The model file names no subsystems; reactions are grouped by the subsystem or pathway that their identifiers have in BiGG, VMH, KEGG or MetaCyc, so a group may be only a fragment of its pathway.

- H2O + Lactose-6-phosphate -> D-Glucose + D-Galactose 6-phosphate in the cytosol. 6-phospho-beta-galactosidase, encoded by WP_012862880.1.
- D-Galactose 6-phosphate <-> D-Tagatose 6-phosphate in the cytosol. Galactose-6-phosphate isomerase, encoded by WP_012862876.1 and WP_012862877.1.
- Alpha-D-Galactose 1-phosphate + H+ + UTP <-> Diphosphate + UDPgalactose in the cytosol. Galactose 1 phosphate uridylyltransferase (EC 2.7.7.64), encoded by WP_012860044.1.
- H2O + Tryptophanyl-beta-D-glucuronide -> D-Glucuronate + H+ + L-Tryptophan in the cytosol. Beta-glucuronidase (tryptophanyl), encoded by WP_012863473.1.
- L-Tryptophan + UDP-D-glucuronate <-> UDP + Tryptophanyl-beta-D-glucuronide in the cytosol. Glucuronosyltransferase (tryptophanyl), no gene assigned.